One subsystem of Model Exported from COBRA Toolbox (emilpaulitz/PCM), a genome-scale metabolic model of an organism or community that the file does not name: 5926 reactions and 125 genes (part 34 of 223).

reaction | equation | compartment | EC | gene rule | PMID
photosystem II | 2 H2O, water [chloroplast] + 4 H+, proton [chloroplast] + 4 Photon [chloroplast] + 2 Plastoquinone-9 [chloroplast] + 0.00847227 prot_G00024 [chloroplast] + 0.00585607 prot_G00137 [chloroplast] + 0.00852701 prot_G00232 [chloroplast] + 0.0043989 prot_G00284 [chloroplast] + 0.00411388 prot_G00503 [chloroplast] + 0.00354605 prot_G00579 [chloroplast] + 0.00334461 prot_G00816 [chloroplast] + 0.00721216 prot_G01079 [chloroplast] + 0.0106338 prot_G01365 [chloroplast] + 0.0170967 prot_G01673 [chloroplast] + 0.0033811 prot_G01684 [chloroplast] + 0.0266649 prot_G01698 [chloroplast] + 0.0118793 prot_G01761 [chloroplast] + 0.0144323 prot_P56761 [chloroplast] + 0.00342562 prot_P56779 [chloroplast] + 0.00150243 prot_P56781 [chloroplast] + 0.0025454 prot_P56782 [chloroplast] + 0.00239724 prot_P56790 [chloroplast] + 0.00163125 prot_P60129 [chloroplast] + 0.00139477 prot_P61839 [chloroplast] + 0.00161446 prot_P62095 [chloroplast] + 0.00152104 prot_P62100 [chloroplast] + 0.00138054 prot_P62109 [chloroplast] + 0.00172321 prot_P62113 [chloroplast] => O2, oxygen [chloroplast] + 4 H+, proton [thylakoidLumen] + 2 Plastoquinol-9 [chloroplast] | several | 1.10.3.9 | ATTanz_1_CG10540 and ATTanz_1_CG11250 and ATTanz_1_CG11570 and ATTanz_1_CG12230 and ATTanz_1_1G15490 and ATTanz_1_1G42390 and ATTanz_1_1G59910 and ATTanz_1_1G70640 and ATTanz_1_2G14190 and ATTanz_1_2G29960 and ATTanz_1_3G30260 and ATTanz_1_4G28350 and ATTanz_1_5G66040 and AtCg00070 and AtCg00080 and AtCg00220 and AtCg00270 and AtCg00300 and AtCg00550 and AtCg00560 and AtCg00570 and AtCg00580 and AtCg00690 and AtCg00700 | -
photosystem II | 2 H2O, water [chloroplast] + 4 H+, proton [chloroplast] + 4 Photon [chloroplast] + 2 Plastoquinone-9 [chloroplast] + 0.00847227 prot_G00024 [chloroplast] + 0.00585607 prot_G00137 [chloroplast] + 0.00852701 prot_G00232 [chloroplast] + 0.0043989 prot_G00284 [chloroplast] + 0.00411388 prot_G00503 [chloroplast] + 0.00354605 prot_G00579 [chloroplast] + 0.00334461 prot_G00816 [chloroplast] + 0.00721216 prot_G01079 [chloroplast] + 0.0106338 prot_G01365 [chloroplast] + 0.0162694 prot_G01576 [chloroplast] + 0.0266649 prot_G01696 [chloroplast] + 0.0033811 prot_G01722 [chloroplast] + 0.0118793 prot_G01761 [chloroplast] + 0.0144323 prot_P56761 [chloroplast] + 0.00342562 prot_P56779 [chloroplast] + 0.00150243 prot_P56781 [chloroplast] + 0.0025454 prot_P56782 [chloroplast] + 0.00239724 prot_P56790 [chloroplast] + 0.00163125 prot_P60129 [chloroplast] + 0.00139477 prot_P61839 [chloroplast] + 0.00161446 prot_P62095 [chloroplast] + 0.00152104 prot_P62100 [chloroplast] + 0.00138054 prot_P62109 [chloroplast] + 0.00172321 prot_P62113 [chloroplast] => O2, oxygen [chloroplast] + 4 H+, proton [thylakoidLumen] + 2 Plastoquinol-9 [chloroplast] | several | 1.10.3.9 | ATTanz_1_CG10590 and ATTanz_1_CG10730 and ATTanz_1_CG11460 and ATTanz_1_CG12230 and ATTanz_1_1G15490 and ATTanz_1_1G42390 and ATTanz_1_1G59910 and ATTanz_1_1G70640 and ATTanz_1_2G14190 and ATTanz_1_2G29960 and ATTanz_1_3G30260 and ATTanz_1_4G28350 and ATTanz_1_5G66040 and AtCg00070 and AtCg00080 and AtCg00220 and AtCg00270 and AtCg00300 and AtCg00550 and AtCg00560 and AtCg00570 and AtCg00580 and AtCg00690 and AtCg00700 | -
photosystem II | 2 H2O, water [chloroplast] + 4 H+, proton [chloroplast] + 4 Photon [chloroplast] + 2 Plastoquinone-9 [chloroplast] + 0.00847227 prot_G00024 [chloroplast] + 0.00585607 prot_G00137 [chloroplast] + 0.00852701 prot_G00232 [chloroplast] + 0.0043989 prot_G00284 [chloroplast] + 0.00411388 prot_G00503 [chloroplast] + 0.00354605 prot_G00579 [chloroplast] + 0.00334461 prot_G00816 [chloroplast] + 0.00747528 prot_G01199 [chloroplast] + 0.0106338 prot_G01365 [chloroplast] + 0.0033811 prot_G01568 [chloroplast] + 0.0266649 prot_G01619 [chloroplast] + 0.0118793 prot_G01761 [chloroplast] + 0.0167511 prot_G01767 [chloroplast] + 0.0144323 prot_P56761 [chloroplast] + 0.00342562 prot_P56779 [chloroplast] + 0.00150243 prot_P56781 [chloroplast] + 0.0025454 prot_P56782 [chloroplast] + 0.00239724 prot_P56790 [chloroplast] + 0.00163125 prot_P60129 [chloroplast] + 0.00139477 prot_P61839 [chloroplast] + 0.00161446 prot_P62095 [chloroplast] + 0.00152104 prot_P62100 [chloroplast] + 0.00138054 prot_P62109 [chloroplast] + 0.00172321 prot_P62113 [chloroplast] => O2, oxygen [chloroplast] + 4 H+, proton [thylakoidLumen] + 2 Plastoquinol-9 [chloroplast] | several | 1.10.3.9 | ATTanz_1_CG10500 and ATTanz_1_CG10940 and ATTanz_1_CG11350 and ATTanz_1_CG12230 and ATTanz_1_1G15490 and ATTanz_1_1G42390 and ATTanz_1_1G59910 and ATTanz_1_1G70640 and ATTanz_1_2G14190 and ATTanz_1_2G29960 and ATTanz_1_3G30260 and ATTanz_1_4G14150 and ATTanz_1_5G66040 and AtCg00070 and AtCg00080 and AtCg00220 and AtCg00270 and AtCg00300 and AtCg00550 and AtCg00560 and AtCg00570 and AtCg00580 and AtCg00690 and AtCg00700 | -
photosystem II | 2 H2O, water [chloroplast] + 4 H+, proton [chloroplast] + 4 Photon [chloroplast] + 2 Plastoquinone-9 [chloroplast] + 0.00847227 prot_G00024 [chloroplast] + 0.00585607 prot_G00137 [chloroplast] + 0.00852701 prot_G00232 [chloroplast] + 0.0043989 prot_G00284 [chloroplast] + 0.00411388 prot_G00503 [chloroplast] + 0.00354605 prot_G00579 [chloroplast] + 0.00334461 prot_G00816 [chloroplast] + 0.00747528 prot_G01199 [chloroplast] + 0.0106338 prot_G01365 [chloroplast] + 0.0266649 prot_G01619 [chloroplast] + 0.0170967 prot_G01639 [chloroplast] + 0.0118793 prot_G01761 [chloroplast] + 0.0033811 prot_G01765 [chloroplast] + 0.0144323 prot_P56761 [chloroplast] + 0.00342562 prot_P56779 [chloroplast] + 0.00150243 prot_P56781 [chloroplast] + 0.0025454 prot_P56782 [chloroplast] + 0.00239724 prot_P56790 [chloroplast] + 0.00163125 prot_P60129 [chloroplast] + 0.00139477 prot_P61839 [chloroplast] + 0.00161446 prot_P62095 [chloroplast] + 0.00152104 prot_P62100 [chloroplast] + 0.00138054 prot_P62109 [chloroplast] + 0.00172321 prot_P62113 [chloroplast] => O2, oxygen [chloroplast] + 4 H+, proton [thylakoidLumen] + 2 Plastoquinol-9 [chloroplast] | several | 1.10.3.9 | ATTanz_1_CG10500 and ATTanz_1_CG10930 and ATTanz_1_CG11360 and ATTanz_1_CG12230 and ATTanz_1_1G15490 and ATTanz_1_1G42390 and ATTanz_1_1G59910 and ATTanz_1_1G70640 and ATTanz_1_2G14190 and ATTanz_1_2G29960 and ATTanz_1_3G30260 and ATTanz_1_4G14150 and ATTanz_1_5G66040 and AtCg00070 and AtCg00080 and AtCg00220 and AtCg00270 and AtCg00300 and AtCg00550 and AtCg00560 and AtCg00570 and AtCg00580 and AtCg00690 and AtCg00700 | -
photosystem II | 2 H2O, water [chloroplast] + 4 H+, proton [chloroplast] + 4 Photon [chloroplast] + 2 Plastoquinone-9 [chloroplast] + 0.00847227 prot_G00024 [chloroplast] + 0.00585607 prot_G00137 [chloroplast] + 0.00852701 prot_G00232 [chloroplast] + 0.0043989 prot_G00284 [chloroplast] + 0.00411388 prot_G00503 [chloroplast] + 0.00354605 prot_G00579 [chloroplast] + 0.00334461 prot_G00816 [chloroplast] + 0.00747528 prot_G01199 [chloroplast] + 0.0106338 prot_G01365 [chloroplast] + 0.0033811 prot_G01636 [chloroplast] + 0.0266649 prot_G01696 [chloroplast] + 0.0170967 prot_G01717 [chloroplast] + 0.0118793 prot_G01761 [chloroplast] + 0.0144323 prot_P56761 [chloroplast] + 0.00342562 prot_P56779 [chloroplast] + 0.00150243 prot_P56781 [chloroplast] + 0.0025454 prot_P56782 [chloroplast] + 0.00239724 prot_P56790 [chloroplast] + 0.00163125 prot_P60129 [chloroplast] + 0.00139477 prot_P61839 [chloroplast] + 0.00161446 prot_P62095 [chloroplast] + 0.00152104 prot_P62100 [chloroplast] + 0.00138054 prot_P62109 [chloroplast] + 0.00172321 prot_P62113 [chloroplast] => O2, oxygen [chloroplast] + 4 H+, proton [thylakoidLumen] + 2 Plastoquinol-9 [chloroplast] | several | 1.10.3.9 | ATTanz_1_CG10590 and ATTanz_1_CG11040 and ATTanz_1_CG11150 and ATTanz_1_CG12230 and ATTanz_1_1G15490 and ATTanz_1_1G42390 and ATTanz_1_1G59910 and ATTanz_1_1G70640 and ATTanz_1_2G14190 and ATTanz_1_2G29960 and ATTanz_1_3G30260 and ATTanz_1_4G14150 and ATTanz_1_5G66040 and AtCg00070 and AtCg00080 and AtCg00220 and AtCg00270 and AtCg00300 and AtCg00550 and AtCg00560 and AtCg00570 and AtCg00580 and AtCg00690 and AtCg00700 | -
photosystem II | 2 H2O, water [chloroplast] + 4 H+, proton [chloroplast] + 4 Photon [chloroplast] + 2 Plastoquinone-9 [chloroplast] + 0.00847227 prot_G00024 [chloroplast] + 0.00585607 prot_G00137 [chloroplast] + 0.00852701 prot_G00232 [chloroplast] + 0.0043989 prot_G00284 [chloroplast] + 0.00411388 prot_G00503 [chloroplast] + 0.00354605 prot_G00579 [chloroplast] + 0.00334461 prot_G00816 [chloroplast] + 0.00747528 prot_G01199 [chloroplast] + 0.0106338 prot_G01365 [chloroplast] + 0.0170967 prot_G01601 [chloroplast] + 0.0266649 prot_G01696 [chloroplast] + 0.0033811 prot_G01740 [chloroplast] + 0.0118793 prot_G01761 [chloroplast] + 0.0144323 prot_P56761 [chloroplast] + 0.00342562 prot_P56779 [chloroplast] + 0.00150243 prot_P56781 [chloroplast] + 0.0025454 prot_P56782 [chloroplast] + 0.00239724 prot_P56790 [chloroplast] + 0.00163125 prot_P60129 [chloroplast] + 0.00139477 prot_P61839 [chloroplast] + 0.00161446 prot_P62095 [chloroplast] + 0.00152104 prot_P62100 [chloroplast] + 0.00138054 prot_P62109 [chloroplast] + 0.00172321 prot_P62113 [chloroplast] => O2, oxygen [chloroplast] + 4 H+, proton [thylakoidLumen] + 2 Plastoquinol-9 [chloroplast] | several | 1.10.3.9 | ATTanz_1_CG10590 and ATTanz_1_CG11030 and ATTanz_1_CG11160 and ATTanz_1_CG12230 and ATTanz_1_1G15490 and ATTanz_1_1G42390 and ATTanz_1_1G59910 and ATTanz_1_1G70640 and ATTanz_1_2G14190 and ATTanz_1_2G29960 and ATTanz_1_3G30260 and ATTanz_1_4G14150 and ATTanz_1_5G66040 and AtCg00070 and AtCg00080 and AtCg00220 and AtCg00270 and AtCg00300 and AtCg00550 and AtCg00560 and AtCg00570 and AtCg00580 and AtCg00690 and AtCg00700 | -
photosystem II | 2 H2O, water [chloroplast] + 4 H+, proton [chloroplast] + 4 Photon [chloroplast] + 2 Plastoquinone-9 [chloroplast] + 0.00847227 prot_G00024 [chloroplast] + 0.00585607 prot_G00137 [chloroplast] + 0.00852701 prot_G00232 [chloroplast] + 0.0043989 prot_G00284 [chloroplast] + 0.00411388 prot_G00503 [chloroplast] + 0.00354605 prot_G00579 [chloroplast] + 0.00334461 prot_G00816 [chloroplast] + 0.00747528 prot_G01199 [chloroplast] + 0.0106338 prot_G01365 [chloroplast] + 0.0033811 prot_G01568 [chloroplast] + 0.0170967 prot_G01673 [chloroplast] + 0.0266649 prot_G01696 [chloroplast] + 0.0118793 prot_G01761 [chloroplast] + 0.0144323 prot_P56761 [chloroplast] + 0.00342562 prot_P56779 [chloroplast] + 0.00150243 prot_P56781 [chloroplast] + 0.0025454 prot_P56782 [chloroplast] + 0.00239724 prot_P56790 [chloroplast] + 0.00163125 prot_P60129 [chloroplast] + 0.00139477 prot_P61839 [chloroplast] + 0.00161446 prot_P62095 [chloroplast] + 0.00152104 prot_P62100 [chloroplast] + 0.00138054 prot_P62109 [chloroplast] + 0.00172321 prot_P62113 [chloroplast] => O2, oxygen [chloroplast] + 4 H+, proton [thylakoidLumen] + 2 Plastoquinol-9 [chloroplast] | several | 1.10.3.9 | ATTanz_1_CG10590 and ATTanz_1_CG10940 and ATTanz_1_CG11250 and ATTanz_1_CG12230 and ATTanz_1_1G15490 and ATTanz_1_1G42390 and ATTanz_1_1G59910 and ATTanz_1_1G70640 and ATTanz_1_2G14190 and ATTanz_1_2G29960 and ATTanz_1_3G30260 and ATTanz_1_4G14150 and ATTanz_1_5G66040 and AtCg00070 and AtCg00080 and AtCg00220 and AtCg00270 and AtCg00300 and AtCg00550 and AtCg00560 and AtCg00570 and AtCg00580 and AtCg00690 and AtCg00700 | -
photosystem II | 2 H2O, water [chloroplast] + 4 H+, proton [chloroplast] + 4 Photon [chloroplast] + 2 Plastoquinone-9 [chloroplast] + 0.00847227 prot_G00024 [chloroplast] + 0.00585607 prot_G00137 [chloroplast] + 0.00852701 prot_G00232 [chloroplast] + 0.0043989 prot_G00284 [chloroplast] + 0.00411388 prot_G00503 [chloroplast] + 0.00354605 prot_G00579 [chloroplast] + 0.00334461 prot_G00816 [chloroplast] + 0.00747528 prot_G01199 [chloroplast] + 0.0106338 prot_G01365 [chloroplast] + 0.0170967 prot_G01639 [chloroplast] + 0.0033811 prot_G01664 [chloroplast] + 0.0266649 prot_G01696 [chloroplast] + 0.0118793 prot_G01761 [chloroplast] + 0.0144323 prot_P56761 [chloroplast] + 0.00342562 prot_P56779 [chloroplast] + 0.00150243 prot_P56781 [chloroplast] + 0.0025454 prot_P56782 [chloroplast] + 0.00239724 prot_P56790 [chloroplast] + 0.00163125 prot_P60129 [chloroplast] + 0.00139477 prot_P61839 [chloroplast] + 0.00161446 prot_P62095 [chloroplast] + 0.00152104 prot_P62100 [chloroplast] + 0.00138054 prot_P62109 [chloroplast] + 0.00172321 prot_P62113 [chloroplast] => O2, oxygen [chloroplast] + 4 H+, proton [thylakoidLumen] + 2 Plastoquinol-9 [chloroplast] | several | 1.10.3.9 | ATTanz_1_CG10590 and ATTanz_1_CG10930 and ATTanz_1_CG11260 and ATTanz_1_CG12230 and ATTanz_1_1G15490 and ATTanz_1_1G42390 and ATTanz_1_1G59910 and ATTanz_1_1G70640 and ATTanz_1_2G14190 and ATTanz_1_2G29960 and ATTanz_1_3G30260 and ATTanz_1_4G14150 and ATTanz_1_5G66040 and AtCg00070 and AtCg00080 and AtCg00220 and AtCg00270 and AtCg00300 and AtCg00550 and AtCg00560 and AtCg00570 and AtCg00580 and AtCg00690 and AtCg00700 | -
photosystem II | 2 H2O, water [chloroplast] + 4 H+, proton [chloroplast] + 4 Photon [chloroplast] + 2 Plastoquinone-9 [chloroplast] + 0.00847227 prot_G00024 [chloroplast] + 0.00585607 prot_G00137 [chloroplast] + 0.00852701 prot_G00232 [chloroplast] + 0.0043989 prot_G00284 [chloroplast] + 0.00411388 prot_G00503 [chloroplast] + 0.00354605 prot_G00579 [chloroplast] + 0.00334461 prot_G00816 [chloroplast] + 0.00747528 prot_G01199 [chloroplast] + 0.0106338 prot_G01365 [chloroplast] + 0.0162694 prot_G01576 [chloroplast] + 0.0266649 prot_G01696 [chloroplast] + 0.0033811 prot_G01722 [chloroplast] + 0.0118793 prot_G01761 [chloroplast] + 0.0144323 prot_P56761 [chloroplast] + 0.00342562 prot_P56779 [chloroplast] + 0.00150243 prot_P56781 [chloroplast] + 0.0025454 prot_P56782 [chloroplast] + 0.00239724 prot_P56790 [chloroplast] + 0.00163125 prot_P60129 [chloroplast] + 0.00139477 prot_P61839 [chloroplast] + 0.00161446 prot_P62095 [chloroplast] + 0.00152104 prot_P62100 [chloroplast] + 0.00138054 prot_P62109 [chloroplast] + 0.00172321 prot_P62113 [chloroplast] => O2, oxygen [chloroplast] + 4 H+, proton [thylakoidLumen] + 2 Plastoquinol-9 [chloroplast] | several | 1.10.3.9 | ATTanz_1_CG10590 and ATTanz_1_CG10730 and ATTanz_1_CG11460 and ATTanz_1_CG12230 and ATTanz_1_1G15490 and ATTanz_1_1G42390 and ATTanz_1_1G59910 and ATTanz_1_1G70640 and ATTanz_1_2G14190 and ATTanz_1_2G29960 and ATTanz_1_3G30260 and ATTanz_1_4G14150 and ATTanz_1_5G66040 and AtCg00070 and AtCg00080 and AtCg00220 and AtCg00270 and AtCg00300 and AtCg00550 and AtCg00560 and AtCg00570 and AtCg00580 and AtCg00690 and AtCg00700 | -
photosystem II | 2 H2O, water [chloroplast] + 4 H+, proton [chloroplast] + 4 Photon [chloroplast] + 2 Plastoquinone-9 [chloroplast] + 0.00847227 prot_G00024 [chloroplast] + 0.00585607 prot_G00137 [chloroplast] + 0.00852701 prot_G00232 [chloroplast] + 0.0043989 prot_G00284 [chloroplast] + 0.00411388 prot_G00503 [chloroplast] + 0.00354605 prot_G00579 [chloroplast] + 0.00334461 prot_G00816 [chloroplast] + 0.00747528 prot_G01199 [chloroplast] + 0.0106338 prot_G01365 [chloroplast] + 0.0170967 prot_G01717 [chloroplast] + 0.0033811 prot_G01740 [chloroplast] + 0.0118793 prot_G01761 [chloroplast] + 0.014829 prot_G01779 [chloroplast] + 0.0144323 prot_P56761 [chloroplast] + 0.00342562 prot_P56779 [chloroplast] + 0.00150243 prot_P56781 [chloroplast] + 0.0025454 prot_P56782 [chloroplast] + 0.00239724 prot_P56790 [chloroplast] + 0.00163125 prot_P60129 [chloroplast] + 0.00139477 prot_P61839 [chloroplast] + 0.00161446 prot_P62095 [chloroplast] + 0.00152104 prot_P62100 [chloroplast] + 0.00138054 prot_P62109 [chloroplast] + 0.00172321 prot_P62113 [chloroplast] => O2, oxygen [chloroplast] + 4 H+, proton [thylakoidLumen] + 2 Plastoquinol-9 [chloroplast] | several | 1.10.3.9 | ATTanz_1_CG10430 and ATTanz_1_CG11150 and ATTanz_1_CG11160 and ATTanz_1_CG12230 and ATTanz_1_1G15490 and ATTanz_1_1G42390 and ATTanz_1_1G59910 and ATTanz_1_1G70640 and ATTanz_1_2G14190 and ATTanz_1_2G29960 and ATTanz_1_3G30260 and ATTanz_1_4G14150 and ATTanz_1_5G66040 and AtCg00070 and AtCg00080 and AtCg00220 and AtCg00270 and AtCg00300 and AtCg00550 and AtCg00560 and AtCg00570 and AtCg00580 and AtCg00690 and AtCg00700 | -
photosystem II | 2 H2O, water [chloroplast] + 4 H+, proton [chloroplast] + 4 Photon [chloroplast] + 2 Plastoquinone-9 [chloroplast] + 0.00847227 prot_G00024 [chloroplast] + 0.00585607 prot_G00137 [chloroplast] + 0.00852701 prot_G00232 [chloroplast] + 0.0043989 prot_G00284 [chloroplast] + 0.00411388 prot_G00503 [chloroplast] + 0.00354605 prot_G00579 [chloroplast] + 0.00334461 prot_G00816 [chloroplast] + 0.00747528 prot_G01199 [chloroplast] + 0.0106338 prot_G01365 [chloroplast] + 0.0033811 prot_G01636 [chloroplast] + 0.0266649 prot_G01698 [chloroplast] + 0.0170967 prot_G01717 [chloroplast] + 0.0118793 prot_G01761 [chloroplast] + 0.0144323 prot_P56761 [chloroplast] + 0.00342562 prot_P56779 [chloroplast] + 0.00150243 prot_P56781 [chloroplast] + 0.0025454 prot_P56782 [chloroplast] + 0.00239724 prot_P56790 [chloroplast] + 0.00163125 prot_P60129 [chloroplast] + 0.00139477 prot_P61839 [chloroplast] + 0.00161446 prot_P62095 [chloroplast] + 0.00152104 prot_P62100 [chloroplast] + 0.00138054 prot_P62109 [chloroplast] + 0.00172321 prot_P62113 [chloroplast] => O2, oxygen [chloroplast] + 4 H+, proton [thylakoidLumen] + 2 Plastoquinol-9 [chloroplast] | several | 1.10.3.9 | ATTanz_1_CG10540 and ATTanz_1_CG11040 and ATTanz_1_CG11150 and ATTanz_1_CG12230 and ATTanz_1_1G15490 and ATTanz_1_1G42390 and ATTanz_1_1G59910 and ATTanz_1_1G70640 and ATTanz_1_2G14190 and ATTanz_1_2G29960 and ATTanz_1_3G30260 and ATTanz_1_4G14150 and ATTanz_1_5G66040 and AtCg00070 and AtCg00080 and AtCg00220 and AtCg00270 and AtCg00300 and AtCg00550 and AtCg00560 and AtCg00570 and AtCg00580 and AtCg00690 and AtCg00700 | -
photosystem II | 2 H2O, water [chloroplast] + 4 H+, proton [chloroplast] + 4 Photon [chloroplast] + 2 Plastoquinone-9 [chloroplast] + 0.00847227 prot_G00024 [chloroplast] + 0.00585607 prot_G00137 [chloroplast] + 0.00852701 prot_G00232 [chloroplast] + 0.0043989 prot_G00284 [chloroplast] + 0.00411388 prot_G00503 [chloroplast] + 0.00354605 prot_G00579 [chloroplast] + 0.00334461 prot_G00816 [chloroplast] + 0.00747528 prot_G01199 [chloroplast] + 0.0106338 prot_G01365 [chloroplast] + 0.0170967 prot_G01601 [chloroplast] + 0.0266649 prot_G01698 [chloroplast] + 0.0033811 prot_G01740 [chloroplast] + 0.0118793 prot_G01761 [chloroplast] + 0.0144323 prot_P56761 [chloroplast] + 0.00342562 prot_P56779 [chloroplast] + 0.00150243 prot_P56781 [chloroplast] + 0.0025454 prot_P56782 [chloroplast] + 0.00239724 prot_P56790 [chloroplast] + 0.00163125 prot_P60129 [chloroplast] + 0.00139477 prot_P61839 [chloroplast] + 0.00161446 prot_P62095 [chloroplast] + 0.00152104 prot_P62100 [chloroplast] + 0.00138054 prot_P62109 [chloroplast] + 0.00172321 prot_P62113 [chloroplast] => O2, oxygen [chloroplast] + 4 H+, proton [thylakoidLumen] + 2 Plastoquinol-9 [chloroplast] | several | 1.10.3.9 | ATTanz_1_CG10540 and ATTanz_1_CG11030 and ATTanz_1_CG11160 and ATTanz_1_CG12230 and ATTanz_1_1G15490 and ATTanz_1_1G42390 and ATTanz_1_1G59910 and ATTanz_1_1G70640 and ATTanz_1_2G14190 and ATTanz_1_2G29960 and ATTanz_1_3G30260 and ATTanz_1_4G14150 and ATTanz_1_5G66040 and AtCg00070 and AtCg00080 and AtCg00220 and AtCg00270 and AtCg00300 and AtCg00550 and AtCg00560 and AtCg00570 and AtCg00580 and AtCg00690 and AtCg00700 | -
photosystem II | 2 H2O, water [chloroplast] + 4 H+, proton [chloroplast] + 4 Photon [chloroplast] + 2 Plastoquinone-9 [chloroplast] + 0.00847227 prot_G00024 [chloroplast] + 0.00585607 prot_G00137 [chloroplast] + 0.00852701 prot_G00232 [chloroplast] + 0.0043989 prot_G00284 [chloroplast] + 0.00411388 prot_G00503 [chloroplast] + 0.00354605 prot_G00579 [chloroplast] + 0.00334461 prot_G00816 [chloroplast] + 0.00721216 prot_G01079 [chloroplast] + 0.0106338 prot_G01365 [chloroplast] + 0.0170967 prot_G01717 [chloroplast] + 0.0033811 prot_G01740 [chloroplast] + 0.0118793 prot_G01761 [chloroplast] + 0.014829 prot_G01779 [chloroplast] + 0.0144323 prot_P56761 [chloroplast] + 0.00342562 prot_P56779 [chloroplast] + 0.00150243 prot_P56781 [chloroplast] + 0.0025454 prot_P56782 [chloroplast] + 0.00239724 prot_P56790 [chloroplast] + 0.00163125 prot_P60129 [chloroplast] + 0.00139477 prot_P61839 [chloroplast] + 0.00161446 prot_P62095 [chloroplast] + 0.00152104 prot_P62100 [chloroplast] + 0.00138054 prot_P62109 [chloroplast] + 0.00172321 prot_P62113 [chloroplast] => O2, oxygen [chloroplast] + 4 H+, proton [thylakoidLumen] + 2 Plastoquinol-9 [chloroplast] | several | 1.10.3.9 | ATTanz_1_CG10430 and ATTanz_1_CG11150 and ATTanz_1_CG11160 and ATTanz_1_CG12230 and ATTanz_1_1G15490 and ATTanz_1_1G42390 and ATTanz_1_1G59910 and ATTanz_1_1G70640 and ATTanz_1_2G14190 and ATTanz_1_2G29960 and ATTanz_1_3G30260 and ATTanz_1_4G28350 and ATTanz_1_5G66040 and AtCg00070 and AtCg00080 and AtCg00220 and AtCg00270 and AtCg00300 and AtCg00550 and AtCg00560 and AtCg00570 and AtCg00580 and AtCg00690 and AtCg00700 | -
photosystem II | 2 H2O, water [chloroplast] + 4 H+, proton [chloroplast] + 4 Photon [chloroplast] + 2 Plastoquinone-9 [chloroplast] + 0.00847227 prot_G00024 [chloroplast] + 0.00585607 prot_G00137 [chloroplast] + 0.00852701 prot_G00232 [chloroplast] + 0.0043989 prot_G00284 [chloroplast] + 0.00411388 prot_G00503 [chloroplast] + 0.00354605 prot_G00579 [chloroplast] + 0.00334461 prot_G00816 [chloroplast] + 0.00747528 prot_G01199 [chloroplast] + 0.0106338 prot_G01365 [chloroplast] + 0.0033811 prot_G01568 [chloroplast] + 0.0170967 prot_G01673 [chloroplast] + 0.0266649 prot_G01698 [chloroplast] + 0.0118793 prot_G01761 [chloroplast] + 0.0144323 prot_P56761 [chloroplast] + 0.00342562 prot_P56779 [chloroplast] + 0.00150243 prot_P56781 [chloroplast] + 0.0025454 prot_P56782 [chloroplast] + 0.00239724 prot_P56790 [chloroplast] + 0.00163125 prot_P60129 [chloroplast] + 0.00139477 prot_P61839 [chloroplast] + 0.00161446 prot_P62095 [chloroplast] + 0.00152104 prot_P62100 [chloroplast] + 0.00138054 prot_P62109 [chloroplast] + 0.00172321 prot_P62113 [chloroplast] => O2, oxygen [chloroplast] + 4 H+, proton [thylakoidLumen] + 2 Plastoquinol-9 [chloroplast] | several | 1.10.3.9 | ATTanz_1_CG10540 and ATTanz_1_CG10940 and ATTanz_1_CG11250 and ATTanz_1_CG12230 and ATTanz_1_1G15490 and ATTanz_1_1G42390 and ATTanz_1_1G59910 and ATTanz_1_1G70640 and ATTanz_1_2G14190 and ATTanz_1_2G29960 and ATTanz_1_3G30260 and ATTanz_1_4G14150 and ATTanz_1_5G66040 and AtCg00070 and AtCg00080 and AtCg00220 and AtCg00270 and AtCg00300 and AtCg00550 and AtCg00560 and AtCg00570 and AtCg00580 and AtCg00690 and AtCg00700 | -
photosystem II | 2 H2O, water [chloroplast] + 4 H+, proton [chloroplast] + 4 Photon [chloroplast] + 2 Plastoquinone-9 [chloroplast] + 0.00847227 prot_G00024 [chloroplast] + 0.00585607 prot_G00137 [chloroplast] + 0.00852701 prot_G00232 [chloroplast] + 0.0043989 prot_G00284 [chloroplast] + 0.00411388 prot_G00503 [chloroplast] + 0.00354605 prot_G00579 [chloroplast] + 0.00334461 prot_G00816 [chloroplast] + 0.00747528 prot_G01199 [chloroplast] + 0.0106338 prot_G01365 [chloroplast] + 0.0170967 prot_G01639 [chloroplast] + 0.0033811 prot_G01664 [chloroplast] + 0.0266649 prot_G01698 [chloroplast] + 0.0118793 prot_G01761 [chloroplast] + 0.0144323 prot_P56761 [chloroplast] + 0.00342562 prot_P56779 [chloroplast] + 0.00150243 prot_P56781 [chloroplast] + 0.0025454 prot_P56782 [chloroplast] + 0.00239724 prot_P56790 [chloroplast] + 0.00163125 prot_P60129 [chloroplast] + 0.00139477 prot_P61839 [chloroplast] + 0.00161446 prot_P62095 [chloroplast] + 0.00152104 prot_P62100 [chloroplast] + 0.00138054 prot_P62109 [chloroplast] + 0.00172321 prot_P62113 [chloroplast] => O2, oxygen [chloroplast] + 4 H+, proton [thylakoidLumen] + 2 Plastoquinol-9 [chloroplast] | several | 1.10.3.9 | ATTanz_1_CG10540 and ATTanz_1_CG10930 and ATTanz_1_CG11260 and ATTanz_1_CG12230 and ATTanz_1_1G15490 and ATTanz_1_1G42390 and ATTanz_1_1G59910 and ATTanz_1_1G70640 and ATTanz_1_2G14190 and ATTanz_1_2G29960 and ATTanz_1_3G30260 and ATTanz_1_4G14150 and ATTanz_1_5G66040 and AtCg00070 and AtCg00080 and AtCg00220 and AtCg00270 and AtCg00300 and AtCg00550 and AtCg00560 and AtCg00570 and AtCg00580 and AtCg00690 and AtCg00700 | -
photosystem II | 2 H2O, water [chloroplast] + 4 H+, proton [chloroplast] + 4 Photon [chloroplast] + 2 Plastoquinone-9 [chloroplast] + 0.00847227 prot_G00024 [chloroplast] + 0.00585607 prot_G00137 [chloroplast] + 0.00852701 prot_G00232 [chloroplast] + 0.0043989 prot_G00284 [chloroplast] + 0.00411388 prot_G00503 [chloroplast] + 0.00354605 prot_G00579 [chloroplast] + 0.00334461 prot_G00816 [chloroplast] + 0.00747528 prot_G01199 [chloroplast] + 0.0106338 prot_G01365 [chloroplast] + 0.0162694 prot_G01576 [chloroplast] + 0.0266649 prot_G01698 [chloroplast] + 0.0033811 prot_G01722 [chloroplast] + 0.0118793 prot_G01761 [chloroplast] + 0.0144323 prot_P56761 [chloroplast] + 0.00342562 prot_P56779 [chloroplast] + 0.00150243 prot_P56781 [chloroplast] + 0.0025454 prot_P56782 [chloroplast] + 0.00239724 prot_P56790 [chloroplast] + 0.00163125 prot_P60129 [chloroplast] + 0.00139477 prot_P61839 [chloroplast] + 0.00161446 prot_P62095 [chloroplast] + 0.00152104 prot_P62100 [chloroplast] + 0.00138054 prot_P62109 [chloroplast] + 0.00172321 prot_P62113 [chloroplast] => O2, oxygen [chloroplast] + 4 H+, proton [thylakoidLumen] + 2 Plastoquinol-9 [chloroplast] | several | 1.10.3.9 | ATTanz_1_CG10540 and ATTanz_1_CG10730 and ATTanz_1_CG11460 and ATTanz_1_CG12230 and ATTanz_1_1G15490 and ATTanz_1_1G42390 and ATTanz_1_1G59910 and ATTanz_1_1G70640 and ATTanz_1_2G14190 and ATTanz_1_2G29960 and ATTanz_1_3G30260 and ATTanz_1_4G14150 and ATTanz_1_5G66040 and AtCg00070 and AtCg00080 and AtCg00220 and AtCg00270 and AtCg00300 and AtCg00550 and AtCg00560 and AtCg00570 and AtCg00580 and AtCg00690 and AtCg00700 | -
photosystem II | 2 H2O, water [chloroplast] + 4 H+, proton [chloroplast] + 4 Photon [chloroplast] + 2 Plastoquinone-9 [chloroplast] + 0.00847227 prot_G00024 [chloroplast] + 0.00585607 prot_G00137 [chloroplast] + 0.00852701 prot_G00232 [chloroplast] + 0.0043989 prot_G00284 [chloroplast] + 0.00411388 prot_G00503 [chloroplast] + 0.00354605 prot_G00579 [chloroplast] + 0.00334461 prot_G00816 [chloroplast] + 0.00747528 prot_G01199 [chloroplast] + 0.0106338 prot_G01365 [chloroplast] + 0.0162694 prot_G01576 [chloroplast] + 0.0033811 prot_G01684 [chloroplast] + 0.0118793 prot_G01761 [chloroplast] + 0.014829 prot_G01779 [chloroplast] + 0.0144323 prot_P56761 [chloroplast] + 0.00342562 prot_P56779 [chloroplast] + 0.00150243 prot_P56781 [chloroplast] + 0.0025454 prot_P56782 [chloroplast] + 0.00239724 prot_P56790 [chloroplast] + 0.00163125 prot_P60129 [chloroplast] + 0.00139477 prot_P61839 [chloroplast] + 0.00161446 prot_P62095 [chloroplast] + 0.00152104 prot_P62100 [chloroplast] + 0.00138054 prot_P62109 [chloroplast] + 0.00172321 prot_P62113 [chloroplast] => O2, oxygen [chloroplast] + 4 H+, proton [thylakoidLumen] + 2 Plastoquinol-9 [chloroplast] | several | 1.10.3.9 | ATTanz_1_CG10430 and ATTanz_1_CG10730 and ATTanz_1_CG11570 and ATTanz_1_CG12230 and ATTanz_1_1G15490 and ATTanz_1_1G42390 and ATTanz_1_1G59910 and ATTanz_1_1G70640 and ATTanz_1_2G14190 and ATTanz_1_2G29960 and ATTanz_1_3G30260 and ATTanz_1_4G14150 and ATTanz_1_5G66040 and AtCg00070 and AtCg00080 and AtCg00220 and AtCg00270 and AtCg00300 and AtCg00550 and AtCg00560 and AtCg00570 and AtCg00580 and AtCg00690 and AtCg00700 | -
photosystem II | 2 H2O, water [chloroplast] + 4 H+, proton [chloroplast] + 4 Photon [chloroplast] + 2 Plastoquinone-9 [chloroplast] + 0.00847227 prot_G00024 [chloroplast] + 0.00585607 prot_G00137 [chloroplast] + 0.00852701 prot_G00232 [chloroplast] + 0.0043989 prot_G00284 [chloroplast] + 0.00411388 prot_G00503 [chloroplast] + 0.00354605 prot_G00579 [chloroplast] + 0.00334461 prot_G00816 [chloroplast] + 0.00747528 prot_G01199 [chloroplast] + 0.0106338 prot_G01365 [chloroplast] + 0.0033811 prot_G01636 [chloroplast] + 0.0170967 prot_G01673 [chloroplast] + 0.0118793 prot_G01761 [chloroplast] + 0.014829 prot_G01779 [chloroplast] + 0.0144323 prot_P56761 [chloroplast] + 0.00342562 prot_P56779 [chloroplast] + 0.00150243 prot_P56781 [chloroplast] + 0.0025454 prot_P56782 [chloroplast] + 0.00239724 prot_P56790 [chloroplast] + 0.00163125 prot_P60129 [chloroplast] + 0.00139477 prot_P61839 [chloroplast] + 0.00161446 prot_P62095 [chloroplast] + 0.00152104 prot_P62100 [chloroplast] + 0.00138054 prot_P62109 [chloroplast] + 0.00172321 prot_P62113 [chloroplast] => O2, oxygen [chloroplast] + 4 H+, proton [thylakoidLumen] + 2 Plastoquinol-9 [chloroplast] | several | 1.10.3.9 | ATTanz_1_CG10430 and ATTanz_1_CG11040 and ATTanz_1_CG11250 and ATTanz_1_CG12230 and ATTanz_1_1G15490 and ATTanz_1_1G42390 and ATTanz_1_1G59910 and ATTanz_1_1G70640 and ATTanz_1_2G14190 and ATTanz_1_2G29960 and ATTanz_1_3G30260 and ATTanz_1_4G14150 and ATTanz_1_5G66040 and AtCg00070 and AtCg00080 and AtCg00220 and AtCg00270 and AtCg00300 and AtCg00550 and AtCg00560 and AtCg00570 and AtCg00580 and AtCg00690 and AtCg00700 | -
photosystem II | 2 H2O, water [chloroplast] + 4 H+, proton [chloroplast] + 4 Photon [chloroplast] + 2 Plastoquinone-9 [chloroplast] + 0.00847227 prot_G00024 [chloroplast] + 0.00585607 prot_G00137 [chloroplast] + 0.00852701 prot_G00232 [chloroplast] + 0.0043989 prot_G00284 [chloroplast] + 0.00411388 prot_G00503 [chloroplast] + 0.00354605 prot_G00579 [chloroplast] + 0.00334461 prot_G00816 [chloroplast] + 0.00747528 prot_G01199 [chloroplast] + 0.0106338 prot_G01365 [chloroplast] + 0.0170967 prot_G01601 [chloroplast] + 0.0033811 prot_G01664 [chloroplast] + 0.0118793 prot_G01761 [chloroplast] + 0.014829 prot_G01779 [chloroplast] + 0.0144323 prot_P56761 [chloroplast] + 0.00342562 prot_P56779 [chloroplast] + 0.00150243 prot_P56781 [chloroplast] + 0.0025454 prot_P56782 [chloroplast] + 0.00239724 prot_P56790 [chloroplast] + 0.00163125 prot_P60129 [chloroplast] + 0.00139477 prot_P61839 [chloroplast] + 0.00161446 prot_P62095 [chloroplast] + 0.00152104 prot_P62100 [chloroplast] + 0.00138054 prot_P62109 [chloroplast] + 0.00172321 prot_P62113 [chloroplast] => O2, oxygen [chloroplast] + 4 H+, proton [thylakoidLumen] + 2 Plastoquinol-9 [chloroplast] | several | 1.10.3.9 | ATTanz_1_CG10430 and ATTanz_1_CG11030 and ATTanz_1_CG11260 and ATTanz_1_CG12230 and ATTanz_1_1G15490 and ATTanz_1_1G42390 and ATTanz_1_1G59910 and ATTanz_1_1G70640 and ATTanz_1_2G14190 and ATTanz_1_2G29960 and ATTanz_1_3G30260 and ATTanz_1_4G14150 and ATTanz_1_5G66040 and AtCg00070 and AtCg00080 and AtCg00220 and AtCg00270 and AtCg00300 and AtCg00550 and AtCg00560 and AtCg00570 and AtCg00580 and AtCg00690 and AtCg00700 | -
photosystem II | 2 H2O, water [chloroplast] + 4 H+, proton [chloroplast] + 4 Photon [chloroplast] + 2 Plastoquinone-9 [chloroplast] + 0.00847227 prot_G00024 [chloroplast] + 0.00585607 prot_G00137 [chloroplast] + 0.00852701 prot_G00232 [chloroplast] + 0.0043989 prot_G00284 [chloroplast] + 0.00411388 prot_G00503 [chloroplast] + 0.00354605 prot_G00579 [chloroplast] + 0.00334461 prot_G00816 [chloroplast] + 0.00747528 prot_G01199 [chloroplast] + 0.0106338 prot_G01365 [chloroplast] + 0.0033811 prot_G01568 [chloroplast] + 0.0118793 prot_G01761 [chloroplast] + 0.0167511 prot_G01767 [chloroplast] + 0.014829 prot_G01779 [chloroplast] + 0.0144323 prot_P56761 [chloroplast] + 0.00342562 prot_P56779 [chloroplast] + 0.00150243 prot_P56781 [chloroplast] + 0.0025454 prot_P56782 [chloroplast] + 0.00239724 prot_P56790 [chloroplast] + 0.00163125 prot_P60129 [chloroplast] + 0.00139477 prot_P61839 [chloroplast] + 0.00161446 prot_P62095 [chloroplast] + 0.00152104 prot_P62100 [chloroplast] + 0.00138054 prot_P62109 [chloroplast] + 0.00172321 prot_P62113 [chloroplast] => O2, oxygen [chloroplast] + 4 H+, proton [thylakoidLumen] + 2 Plastoquinol-9 [chloroplast] | several | 1.10.3.9 | ATTanz_1_CG10430 and ATTanz_1_CG10940 and ATTanz_1_CG11350 and ATTanz_1_CG12230 and ATTanz_1_1G15490 and ATTanz_1_1G42390 and ATTanz_1_1G59910 and ATTanz_1_1G70640 and ATTanz_1_2G14190 and ATTanz_1_2G29960 and ATTanz_1_3G30260 and ATTanz_1_4G14150 and ATTanz_1_5G66040 and AtCg00070 and AtCg00080 and AtCg00220 and AtCg00270 and AtCg00300 and AtCg00550 and AtCg00560 and AtCg00570 and AtCg00580 and AtCg00690 and AtCg00700 | -
photosystem II | 2 H2O, water [chloroplast] + 4 H+, proton [chloroplast] + 4 Photon [chloroplast] + 2 Plastoquinone-9 [chloroplast] + 0.00847227 prot_G00024 [chloroplast] + 0.00585607 prot_G00137 [chloroplast] + 0.00852701 prot_G00232 [chloroplast] + 0.0043989 prot_G00284 [chloroplast] + 0.00411388 prot_G00503 [chloroplast] + 0.00354605 prot_G00579 [chloroplast] + 0.00334461 prot_G00816 [chloroplast] + 0.00747528 prot_G01199 [chloroplast] + 0.0106338 prot_G01365 [chloroplast] + 0.0170967 prot_G01639 [chloroplast] + 0.0118793 prot_G01761 [chloroplast] + 0.0033811 prot_G01765 [chloroplast] + 0.014829 prot_G01779 [chloroplast] + 0.0144323 prot_P56761 [chloroplast] + 0.00342562 prot_P56779 [chloroplast] + 0.00150243 prot_P56781 [chloroplast] + 0.0025454 prot_P56782 [chloroplast] + 0.00239724 prot_P56790 [chloroplast] + 0.00163125 prot_P60129 [chloroplast] + 0.00139477 prot_P61839 [chloroplast] + 0.00161446 prot_P62095 [chloroplast] + 0.00152104 prot_P62100 [chloroplast] + 0.00138054 prot_P62109 [chloroplast] + 0.00172321 prot_P62113 [chloroplast] => O2, oxygen [chloroplast] + 4 H+, proton [thylakoidLumen] + 2 Plastoquinol-9 [chloroplast] | several | 1.10.3.9 | ATTanz_1_CG10430 and ATTanz_1_CG10930 and ATTanz_1_CG11360 and ATTanz_1_CG12230 and ATTanz_1_1G15490 and ATTanz_1_1G42390 and ATTanz_1_1G59910 and ATTanz_1_1G70640 and ATTanz_1_2G14190 and ATTanz_1_2G29960 and ATTanz_1_3G30260 and ATTanz_1_4G14150 and ATTanz_1_5G66040 and AtCg00070 and AtCg00080 and AtCg00220 and AtCg00270 and AtCg00300 and AtCg00550 and AtCg00560 and AtCg00570 and AtCg00580 and AtCg00690 and AtCg00700 | -
photosystem II | 2 H2O, water [chloroplast] + 4 H+, proton [chloroplast] + 4 Photon [chloroplast] + 2 Plastoquinone-9 [chloroplast] + 0.00847227 prot_G00024 [chloroplast] + 0.00585607 prot_G00137 [chloroplast] + 0.00852701 prot_G00232 [chloroplast] + 0.0043989 prot_G00284 [chloroplast] + 0.00411388 prot_G00503 [chloroplast] + 0.00354605 prot_G00579 [chloroplast] + 0.00334461 prot_G00816 [chloroplast] + 0.00747528 prot_G01199 [chloroplast] + 0.0106338 prot_G01365 [chloroplast] + 0.0266649 prot_G01619 [chloroplast] + 0.0033811 prot_G01636 [chloroplast] + 0.0170967 prot_G01717 [chloroplast] + 0.0118793 prot_G01761 [chloroplast] + 0.0144323 prot_P56761 [chloroplast] + 0.00342562 prot_P56779 [chloroplast] + 0.00150243 prot_P56781 [chloroplast] + 0.0025454 prot_P56782 [chloroplast] + 0.00239724 prot_P56790 [chloroplast] + 0.00163125 prot_P60129 [chloroplast] + 0.00139477 prot_P61839 [chloroplast] + 0.00161446 prot_P62095 [chloroplast] + 0.00152104 prot_P62100 [chloroplast] + 0.00138054 prot_P62109 [chloroplast] + 0.00172321 prot_P62113 [chloroplast] => O2, oxygen [chloroplast] + 4 H+, proton [thylakoidLumen] + 2 Plastoquinol-9 [chloroplast] | several | 1.10.3.9 | ATTanz_1_CG10500 and ATTanz_1_CG11040 and ATTanz_1_CG11150 and ATTanz_1_CG12230 and ATTanz_1_1G15490 and ATTanz_1_1G42390 and ATTanz_1_1G59910 and ATTanz_1_1G70640 and ATTanz_1_2G14190 and ATTanz_1_2G29960 and ATTanz_1_3G30260 and ATTanz_1_4G14150 and ATTanz_1_5G66040 and AtCg00070 and AtCg00080 and AtCg00220 and AtCg00270 and AtCg00300 and AtCg00550 and AtCg00560 and AtCg00570 and AtCg00580 and AtCg00690 and AtCg00700 | -
photosystem II | 2 H2O, water [chloroplast] + 4 H+, proton [chloroplast] + 4 Photon [chloroplast] + 2 Plastoquinone-9 [chloroplast] + 0.00847227 prot_G00024 [chloroplast] + 0.00585607 prot_G00137 [chloroplast] + 0.00852701 prot_G00232 [chloroplast] + 0.0043989 prot_G00284 [chloroplast] + 0.00411388 prot_G00503 [chloroplast] + 0.00354605 prot_G00579 [chloroplast] + 0.00334461 prot_G00816 [chloroplast] + 0.00747528 prot_G01199 [chloroplast] + 0.0106338 prot_G01365 [chloroplast] + 0.0170967 prot_G01601 [chloroplast] + 0.0266649 prot_G01619 [chloroplast] + 0.0033811 prot_G01740 [chloroplast] + 0.0118793 prot_G01761 [chloroplast] + 0.0144323 prot_P56761 [chloroplast] + 0.00342562 prot_P56779 [chloroplast] + 0.00150243 prot_P56781 [chloroplast] + 0.0025454 prot_P56782 [chloroplast] + 0.00239724 prot_P56790 [chloroplast] + 0.00163125 prot_P60129 [chloroplast] + 0.00139477 prot_P61839 [chloroplast] + 0.00161446 prot_P62095 [chloroplast] + 0.00152104 prot_P62100 [chloroplast] + 0.00138054 prot_P62109 [chloroplast] + 0.00172321 prot_P62113 [chloroplast] => O2, oxygen [chloroplast] + 4 H+, proton [thylakoidLumen] + 2 Plastoquinol-9 [chloroplast] | several | 1.10.3.9 | ATTanz_1_CG10500 and ATTanz_1_CG11030 and ATTanz_1_CG11160 and ATTanz_1_CG12230 and ATTanz_1_1G15490 and ATTanz_1_1G42390 and ATTanz_1_1G59910 and ATTanz_1_1G70640 and ATTanz_1_2G14190 and ATTanz_1_2G29960 and ATTanz_1_3G30260 and ATTanz_1_4G14150 and ATTanz_1_5G66040 and AtCg00070 and AtCg00080 and AtCg00220 and AtCg00270 and AtCg00300 and AtCg00550 and AtCg00560 and AtCg00570 and AtCg00580 and AtCg00690 and AtCg00700 | -

Subsystem: Lightreactions